Clostridium_beijerinckii_ATCC_35702_SA-1_SEED_model (marcelo-nd/bacarena_DF): Glutathione metabolism
Organism: Clostridium beijerinckii ATCC 35702
6 reactions and 14 genes.
The model file names no subsystems; reactions are grouped by the subsystem or pathway that their identifiers have in BiGG, VMH, KEGG or MetaCyc, so a group may be only a fragment of its pathway.

reaction | equation | compartment | EC | gene rule | PMID
rxn01404_c0: gamma-L-Glutamyl-L-cysteinyl-glycine:spermidine amidase | H2O + Glutathionylspermidine <-> GSH + Spermidine | cytosol_0 | 3.5.1.-, 3.5.1.78 | fig|864803.3.peg.5188 | -
rxn00205_c0: Glutathione:hydrogen-peroxide oxidoreductase | H2O2 + 2 GSH -> 2 H2O + Oxidized glutathione | cytosol_0 | 1.11.1.9 | (fig|864803.3.peg.814 or fig|864803.3.peg.408) or (fig|864803.3.peg.408 or fig|864803.3.peg.814) | -
rxn06060_c0: Thiosulfate:thiol sulfurtransferase | 2 GSH + H2S2O3 <-> H+ + Sulfite + Oxidized glutathione + H2S | cytosol_0 | 2.8.1.3 | fig|864803.3.peg.2725 or fig|864803.3.peg.612 or fig|864803.3.peg.1145 or fig|864803.3.peg.5355 | -
rxn00650_c0: L cysteinylglycine dipeptidase | H2O + Cys-Gly <-> Glycine + L-Cysteine | cytosol_0 | 3.4.11.1, 3.4.11.2, 3.4.11.23 | (fig|864803.3.peg.182 or fig|864803.3.peg.1904 or fig|864803.3.peg.3796) or fig|864803.3.peg.2874 or fig|864803.3.peg.2842 or fig|864803.3.peg.207 or fig|864803.3.peg.207 | -
rxn00351_c0: gamma-L-Glutamyl-L-cysteine:glycine ligase (ADP-forming) | ATP + Glycine + gamma-Glutamylcysteine -> ADP + Phosphate + GSH + H+ | cytosol_0 | 6.3.2.3 | fig|864803.3.peg.1943 | -
rxn00646_c0: L-Glutamate:L-cysteine gamma-ligase (ADP-forming) | ATP + L-Glutamate + L-Cysteine -> ADP + Phosphate + H+ + gamma-Glutamylcysteine | cytosol_0 | 6.3.2.2 | fig|864803.3.peg.1943 | -